One subsystem of mko_add_from_modelseed (xinlia/BuildGEM), a genome-scale metabolic model of Methylomonas koyamae: 21 reactions.
The model file names no subsystems; reactions are grouped by the subsystem or pathway that their identifiers have in BiGG, VMH, KEGG or MetaCyc, so a group may be only a fragment of its pathway.

1. L-Isoleucine:tRNA(Ile) ligase (AMP-forming), EC 6.1.1.5
   tRNA(Ile) + ATP + L-Isoleucine → L-Isoleucyl-tRNA(Ile) + PPi + AMP + H+  (cytosol)

2. L-Histidine:tRNA(His) ligase (AMP-forming), EC 6.1.1.21
   tRNA(His) + ATP + L-Histidine → L-Histidyl-tRNA(His) + PPi + AMP + H+  (cytosol)

3. L-Phenylalanine:tRNA(Ala) ligase (AMP-forming), EC 6.1.1.20
   tRNA(Phe) + ATP + L-Phenylalanine → L-Phenylalanyl-tRNA(Phe) + PPi + AMP + H+  (cytosol)

4. L-Arginine:tRNA(Arg) ligase (AMP-forming), EC 6.1.1.19
   tRNA(Arg) + ATP + L-Arginine → L-Arginyl-tRNA + PPi + AMP + H+  (cytosol)

5. L-Cysteine:tRNA(Cys) ligase (AMP-forming), EC 6.1.1.16
   tRNA(Cys) + ATP + L-Cysteine → L-Cysteinyl-tRNA(Cys) + PPi + AMP + H+  (cytosol)

6. Glycine:tRNA(Gly) ligase (AMP-forming), EC 6.1.1.14
   tRNA(Gly) + ATP + Glycine → Glycyl-tRNA(Gly) + PPi + AMP + H+  (cytosol)

7. L-Aspartate:tRNA(Asp) ligase (AMP-forming), EC 6.1.1.12, 6.1.1.23
   tRNA(Asp) + ATP + L-Aspartate → L-Aspartyl-tRNA(Asp) + PPi + AMP + H+  (cytosol)

8. L-Serine:tRNA(Ser) ligase (AMP-forming), EC 6.1.1.11
   tRNA(Ser) + ATP + L-Serine → L-Seryl-tRNA(Ser) + PPi + AMP + 2 H+  (cytosol)

9. L-Methionine:tRNAMet ligase (AMP-forming), EC 6.1.1.10
   ATP + L-Methionine + tRNA(Met) → PPi + AMP + H+ + L-Methionyl-tRNA  (cytosol)

10. L-Valine:tRNAVal ligase (AMP-forming), EC 6.1.1.9
   tRNA(Val) + ATP + L-Valine → L-Valyl-tRNA(Val) + PPi + AMP + H+  (cytosol)

11. L-Alanine:tRNA(Ala) ligase (AMP-forming), EC 6.1.1.7
   tRNA(Ala) + ATP + L-Alanine → L-Alanyl-tRNA + PPi + AMP + H+  (cytosol)

12. L-Lysine:tRNALys ligase (AMP-forming), EC 6.1.1.6
   tRNA(Lys) + ATP + L-Lysine → L-Lysyl-tRNA + PPi + AMP  (cytosol)

13. L-Leucine:tRNA(Leu) ligase (AMP-forming), EC 6.1.1.4
   tRNA(Leu) + ATP + L-Leucine → L-Leucyl-tRNA + PPi + AMP + H+  (cytosol)

14. L-Threonine:tRNA(Thr) ligase (AMP-forming), EC 6.1.1.3
   tRNA(Thr) + ATP + L-Threonine → L-Threonyl-tRNA(Thr) + PPi + AMP + 2 H+  (cytosol)

15. L-Tryptophan -tRNA(Trp) ligase (AMP-forming), EC 6.1.1.2
   tRNA(Trp) + ATP + L-Tryptophan → L-Tryptophanyl-tRNA(Trp) + PPi + AMP + H+  (cytosol)

16. L-Tyrosine:tRNA(Tyr) ligase (AMP-forming), EC 6.1.1.1
   tRNA(Tyr) + ATP + L-Tyrosine → L-Tyrosyl-tRNA(Tyr) + PPi + AMP + H+  (cytosol)

17. L-Proline:tRNA(Pro) ligase (AMP-forming), EC 6.1.1.15
   tRNA(Pro) + ATP + L-Proline → L-Prolyl-tRNA(Pro) + PPi + AMP + 2 H+  (cytosol)

18. L-serine:tRNASec ligase (AMP-forming), EC 6.1.1.11
   tRNA(Sec) + ATP + L-Serine → L-Seryl-tRNA(Sec) + PPi + AMP  (cytosol)

19. L-Glutamine:tRNA(Gln) ligase (AMP-forming), EC 6.1.1.18
   tRNA(Gln) + ATP + L-Glutamine → Gln-tRNA(Gln) + PPi + AMP + H+  (cytosol)

20. Glu-tRNA(Gln):L-glutamine amido-ligase(ADP-forming), EC 6.3.5.7
   Glu-tRNA(Gln) + H2O + ATP + L-Glutamine → ADP + Phosphate + L-Glutamate + H+ + Gln-tRNA(Gln)  (cytosol)

21. Asp-tRNA(Asn):L-glutamine amido-ligase (ADP-forming), EC 6.3.5.6
   Asn-tRNA(Asn) + ADP + Phosphate + L-Glutamate + 2 H+ → Asp-tRNA(Asn) + H2O + ATP + L-Glutamine  (cytosol)

Subsystem: Aminoacyl-tRNA biosynthesis